One subsystem of SRR9275069.asm1 (Gibbons-Lab/2021_microbiome_course_data), a genome-scale metabolic model of an organism or community that the file does not name: 10 reactions and 1 gene.
The model file names no subsystems; reactions are grouped by the subsystem or pathway that their identifiers have in BiGG, VMH, KEGG or MetaCyc, so a group may be only a fragment of its pathway.

1. TNT nitroreductase 4 Hydroxylamino 2 6 dinitrotoluene
   H+ + 2 NADPH + 2 4 6 Trinitrotoluene → 4 Hydroxylamino 2 6 dinitrotoluene + H2O + 2 NADP+  (cytosol)
   Genes: k141_30_34

2. 2 4 6 dinitrotoluene meisenheimer dihydrideTNT derived hydroxylamines condensation
   4 Hydroxylamino 2 6 dinitrotoluene + 2 4 6 trinitrotoluene Meisenheimer dihydride complex → N N bis 3 5 dinitrotolyl amine + H2O + Nitrite  (cytosol)
   Genes: none (spontaneous)

3. N N bis 3 5 dinitrotolyl  amine extrusion pump
   N N bis 3 5 dinitrotolyl amine [cytosol] + H+ [periplasm] → N N bis 3 5 dinitrotolyl amine [extracellular space] + H+ [cytosol]

4. TNT nitroreductase 4 Hydroxylamino 2 6 dinitrotoluene
   H+ + 2 NADH + 2 4 6 Trinitrotoluene → 4 Hydroxylamino 2 6 dinitrotoluene + H2O + 2 NAD+  (cytosol)
   Genes: k141_30_34

5. TNT nitroreductase 2 Hydroxylamino 4 6 dinitrotoluene
   H+ + 2 NADPH + 2 4 6 Trinitrotoluene → 2 Hydroxylamino 4 6 dinitrotoluene + H2O + 2 NADP+  (cytosol)
   Genes: k141_30_34

6. 2 4 6 dinitrotoluene meisenheimer dihydrideTNT derived hydroxylamines condensation
   2 Hydroxylamino 4 6 dinitrotoluene + 2 4 6 trinitrotoluene Meisenheimer dihydride complex → N 2 methyl 3 5 dinitrophenyl 4 methyl 3 5 dinitroaniline + H2O + Nitrite  (cytosol)
   Genes: none (spontaneous)

7. N  2 methyl 3 5 dinitrophenyl  4 methyl 3 5 dinitroaniline extrusion pump
   N 2 methyl 3 5 dinitrophenyl 4 methyl 3 5 dinitroaniline [cytosol] + H+ [periplasm] → N 2 methyl 3 5 dinitrophenyl 4 methyl 3 5 dinitroaniline [extracellular space] + H+ [cytosol]

8. TNT nitroreductase 2 Hydroxylamino 4 6 dinitrotoluene
   H+ + 2 NADH + 2 4 6 Trinitrotoluene → 2 Hydroxylamino 4 6 dinitrotoluene + H2O + 2 NAD+  (cytosol)
   Genes: k141_30_34

9. TNT nitroreductase Meisenheimer monohydride complex forming
   H+ + NADPH + 2 2 4 6 Trinitrotoluene → NADP+ + 2 2 4 6 Trinitrotoluene Meisenheimer monohydride complex  (cytosol)

10. TNT nitroreductase Meisenheimer dihydride complex forming
   H+ + NADPH + 2 2 4 6 Trinitrotoluene Meisenheimer monohydride complex → NADP+ + 2 2 4 6 trinitrotoluene Meisenheimer dihydride complex  (cytosol)

Subsystem: Xenobiotic tolerance